Cardiolipin Biosynthesis CL(i-13:0/i-24:0/i-19:0/a-13:0)[rac] (PW623497)

Organism: Bos taurus
Category: Metabolic
Propagated by homology from PW520256

Summary:
Cardiolipin (CL) is an important component of the inner mitochondrial membrane where it constitutes about 20% of the total lipid composition. It is essential for the optimal function of numerous enzymes that are involved in mitochondrial energy metabolism (Wikipedia). Cardiolipin biosynthesis occurs mainly in the mitochondria, but there also exists an alternative synthesis route for CDP-diacylglycerol that takes place in the endoplasmic reticulum. This second route may supplement this pathway. All membrane-localized enzymes are coloured dark green in the image. First, dihydroxyacetone phosphate (or glycerone phosphate) from glycolysis is used by the cytosolic enzyme glycerol-3-phosphate dehydrogenase [NAD(+)] to synthesize sn-glycerol 3-phosphate. Second, the mitochondrial outer membrane enzyme glycerol-3-phosphate acyltransferase esterifies an acyl-group to the sn-1 position of sn-glycerol 3-phosphate to form 1-acyl-sn-glycerol 3-phosphate (lysophosphatidic acid or LPA). Third, the enzyme 1-acyl-sn-glycerol-3-phosphate acyltransferase converts LPA into phosphatidic acid (PA or 1,2-diacyl-sn-glycerol 3-phosphate) by esterifying an acyl-group to the sn-2 position of the glycerol backbone. PA is then transferred to the inner mitochondrial membrane to continue cardiolipin synthesis. Fourth, magnesium-dependent phosphatidate cytidylyltransferase catalyzes the conversion of PA into CDP-diacylglycerol. Fifth, CDP-diacylglycerol--glycerol-3-phosphate 3-phosphatidyltransferase synthesizes phosphatidylglycerophosphate (PGP). Sixth, phosphatidylglycerophosphatase and protein-tyrosine phosphatase dephosphorylates PGP to form phosphatidylglycerol (PG). Last, cardiolipin synthase catalyzes the synthesis of cardiolipin by transferring a phosphatidyl group from a second CDP-diacylglycerol to PG. It requires a divalent metal cation cofactor.

Reactions among these elements:
1. Dihydroxyacetone phosphate + NADH => Glycerol 3-phosphate + NAD; catalysed by Glycerol-3-phosphate dehydrogenase [NAD(+)], cytoplasmic (GPD1)
2. Isotridecanoyl-CoA + Glycerol 3-phosphate => Coenzyme A + LysoPA(i-13:0/0:0); catalysed by Glycerol-3-phosphate acyltransferase
3. LysoPA(i-13:0/0:0) + Isotetracosanoyl-CoA => PA(i-13:0/i-24:0) + Coenzyme A; catalysed by 1-Acyl-sn-glycerol-3-phosphate acyltransferase epsilon
4. Cytidine triphosphate + PA(i-13:0/i-24:0) => Pyrophosphate + CDP-DG(i-13:0/i-24:0); catalysed by Phosphatidate cytidylyltransferase 2
5. CDP-DG(i-13:0/i-24:0) + Glycerol 3-phosphate => PGP(i-13:0/i-24:0) + Cytidine monophosphate; catalysed by CDP-diacylglycerol--glycerol-3-phosphate 3-phosphatidyltransferase, mitochondrial

Proteins:
Glycerol-3-phosphate dehydrogenase [NAD(+)], cytoplasmic (GPD1, Q5EA88); Glycerol-3-phosphate dehydrogenase [NAD(+)], cytoplasmic (GPD1, Q2HJE6); Phosphatidate cytidylyltransferase 2 (CDS2, A0JNC1); CDP-diacylglycerol--glycerol-3-phosphate 3-phosphatidyltransferase, mitochondrial (PGS1, Q2KJ28); Glycerol-3-phosphate acyltransferase; 1-Acyl-sn-glycerol-3-phosphate acyltransferase epsilon; Phosphatidylglycerophosphatase and protein-tyrosine phosphatase 1; Cardiolipin synthase

Genes in the diagram:
GPAM, AGPAT4, PTPMT1, CRLS1

Metabolites:
CDP-DG(i-13:0/i-24:0); CDP-DG(i-19:0/a-13:0); Coenzyme A; Cytidine monophosphate; Cytidine triphosphate; Dihydroxyacetone phosphate; Glycerol 3-phosphate; Hydrogen Ion; Isotetracosanoyl-CoA; Isotridecanoyl-CoA; LysoPA(i-13:0/0:0); NAD; NADH; PA(i-13:0/i-24:0); PG(16:0/16:0); PGP(i-13:0/i-24:0); Phosphate; Pyrophosphate; Water